One subsystem of EMBL GEMs Lachnospira multipara ATCC 19207, a genome-scale metabolic model of Lachnospira multipara ATCC 19207: 21 reactions and 15 genes.
The model file names no subsystems; reactions are grouped by the subsystem or pathway that their identifiers have in BiGG, VMH, KEGG or MetaCyc, so a group may be only a fragment of its pathway.

- Acetyl-CoA + L-Homoserine ⇌ CoA + O Acetyl L homoserine in the cytosol. Homoserine O trans acetylase (EC 2.3.1.31), encoded by WP_027430594.1 or WP_027431716.1.
- Hydrogen sulfide + O Acetyl L homoserine → Acetate + H+ + L-Homocysteine in the cytosol. O acetylhomoserine  thiol  lyase (EC 2.5.1.49), encoded by WP_027431678.1 or WP_027431716.1 or WP_081669464.1.
- S-Adenosyl-L-methionine + L-Homocysteine → S-Adenosyl-L-homocysteine + H+ + L-Methionine in the cytosol. Homocysteine S-methyltransferase (EC 2.1.1.10), encoded by WP_027430444.1.
- S-Adenosyl-L-homocysteine + H2O → Adenine + S-Ribosyl-L-homocysteine in the cytosol. S-adenosylhomocysteine nucleosidase (EC 3.2.2.9), encoded by WP_027431454.1.
- S-Ribosyl-L-homocysteine → 4,5-dihydroxy-2,3-pentanedione + L-Homocysteine in the cytosol. S-ribosylhomocysteine cleavage enzyme (EC 4.4.1.21), encoded by WP_027431934.1.
- 4,5-dihydroxy-2,3-pentanedione → H2O + 4-hydroxy-5-methyl-3(2H)-furanone in the cytosol. 4,5-dihydroxy-2,3-pentanedione cyclization (spontaneous), spontaneous (no gene).
- 5-Methyltetrahydrofolate + L-Homocysteine → H+ + L-Methionine + 5,6,7,8-Tetrahydrofolate in the cytosol. Methionine synthase (EC 2.1.1.13), encoded by WP_027431201.1 or WP_027431202.1 or WP_051195333.1 or (WP_027430444.1 and WP_051195333.1).
- ATP + H2O + L-Methionine → S-Adenosyl-L-methionine + Phosphate + Diphosphate in the cytosol. Methionine adenosyltransferase (EC 2.5.1.6), encoded by WP_027431040.1.
- S-Adenosyl-L-methionine + Cytosine ⇌ S-Adenosyl-L-homocysteine + H+ + 5-Methylcytosine in the cytosol. Cytosine 5 methyltransferase (EC 2.1.1.37), no gene assigned.
- H2O + L-Methionine → 2-Oxobutanoate + Ammonium + Methanethiol in the cytosol. Methionine g lyase (EC 4.4.1.11), no gene assigned.
- Hydrogen peroxide + L-Methionine → H2O + L-Methionine Sulfoxide in the cytosol. Methionine oxidation (spontaneous), spontaneous (no gene).
- L-Methionine Sulfoxide + Reduced thioredoxin → H2O + L-Methionine + Oxidized thioredoxin in the cytosol. L-methionine-S-oxide reductase (EC 1.8.4.14), encoded by WP_027431221.1 and WP_081669451.1.
- 5-Methyltetrahydrofolate + L-Homocysteine → L-Methionine + 5,6,7,8-Tetrahydrofolate in the cytosol. METS (EC 2.1.1.13), encoded by WP_051195333.1.
- L-Cysteine + O Acetyl L homoserine → Acetate + L-Cystathionine + H+ in the cytosol. Metb1 (EC 2.5.1.48), encoded by WP_081669464.1.
- L-Cystathionine + H2O → 2-Oxobutanoate + L-Cysteine + Ammonium in the cytosol. Cystathionine g lyase (EC 4.4.1.1), encoded by WP_081669464.1.
- L-Cysteine + O-Succinyl-L-homoserine → L-Cystathionine + H+ + Succinate in the cytosol. O-succinylhomoserine lyase (L-cysteine) (EC 2.5.1.48), encoded by WP_081669464.1.
- L-Cystathionine + H2O → L-Homocysteine + Ammonium + Pyruvate in the cytosol. Cystathionine b-lyase (EC 4.4.1.8), encoded by WP_027430284.1 or WP_027431701.1 or WP_081669464.1.
- L-Homoserine + Succinyl-CoA → CoA + O-Succinyl-L-homoserine in the cytosol. Homoserine O-succinyltransferase (EC 2.3.1.46), encoded by WP_027430594.1.
- Hydrogen sulfide + O-Succinyl-L-homoserine → L-Homocysteine + Succinate in the cytosol. O succinylhomoserine lyase  H2S (EC 2.5.1.-, 2.5.1.48), encoded by WP_081669464.1.
- Hydrogen sulfide + O-Succinyl-L-homoserine → H+ + L-Homocysteine + Succinate in the cytosol. O-succinylhomoserine lyase (H2S) (EC 2.5.1.48), encoded by WP_027431716.1 or WP_081669464.1.
- H2O + O-Succinyl-L-homoserine → 2-Oxobutanoate + H+ + Ammonium + Succinate in the cytosol. O succinylhomoserine lyase  elimination   reversible (EC 4.2.99.9), encoded by WP_081669464.1.

Subsystem: Methionine Metabolism